Bacterial chemotaxis - Campylobacter lari CCUG 22395
KEGG pathway clq02030
Organism: Campylobacter lari CCUG 22395 (Prokaryotes > Bacteria > Campylobacterota > Campylobacter)
The steps and any description are KEGG's general ones. This genome's genes are matched to them by orthology.
Class: Cellular Processes > Cell motility

Chemotaxis is the process by which cells sense chemical gradients in their environment and then move towards more favorable conditions. In chemotaxis, events at the receptors control autophosphorylation of the CheA histidine kinase, and the phosphohistidine is the substrate for the response regulator CheY, which catalyzes the transfer of the phosphoryl group to a conserved aspartate. The resulting CheY-P can interact with the switch mechanism in the motor. This interaction causes a change in behavior, such as in direction or speed of rotation of flagella.

## Interactions and regulation (reference wiring, genes placed by orthology)
* cheA activates cheY, cheB' and cheV by phosphorylation.
* cheB' activates and inhibits UPTC4110_0090 [mcp] group (UPTC4110_0090 [mcp], UPTC4110_0142 [mcp], UPTC4110_0405 [mcp], UPTC4110_0430 [mcp], UPTC4110_0550 [mcp], UPTC4110_1108 [mcp], UPTC4110_1191 [mcp], UPTC4110_1307 [mcp], UPTC4110_1369 [mcp], UPTC4110_1521 [mcp], UPTC4110_1522 [mcp]) by demethylation.
* UPTC4110_0090 [mcp] group activates the complex of cheW + cheA.
* cheY acts indirectly on the complex of fliN/fliY + fliM + fliG.
* The complex of fliN/fliY + fliM + fliG acts indirectly on the complex of motA + motB.
* cheR activates and inhibits UPTC4110_0090 [mcp] group by methylation.
* fliN/fliY inhibits cheY by dephosphorylation.

## Genes
* UPTC4110_0090: MCP-domain signal transduction protein [K03406]
* UPTC4110_0142: Cache sensor-containing MCP-domain signal transduction protein [K03406]
* UPTC4110_0405: Cache sensor-containing MCP-domain signal transduction protein [K03406]
* UPTC4110_0430: Cache sensor-containing MCP-domain signal transduction protein [K03406]
* UPTC4110_0550: MCP-domain signal transduction protein (DUF3365 domain) [K03406]
* UPTC4110_1108: Cache sensor-containing MCP-domain signal transduction protein [K03406]
* UPTC4110_1191: PAS sensor-containing MCP-domain signal transduction protein [K03406]
* UPTC4110_1307: MCP-domain signal transduction protein [K03406]
* UPTC4110_1369: Cache sensor-containing MCP-domain signal transduction protein [K03406]
* UPTC4110_1521: Cache sensor-containing MCP-domain signal transduction protein [K03406]
* UPTC4110_1522: Cache sensor-containing MCP-domain signal transduction protein [K03406]
* cheA (UPTC4110_1342): chemotaxis sensory histidine kinase [K03407; EC 2.7.13.3]
* cheW (UPTC4110_1341): purine-binding chemotaxis protein CheW [K03408]
* cheY (UPTC4110_1244): chemotaxis regulatory protein [K03413]
* cheB' (UPTC4110_0698): MCP protein-glutamate methylesterase [K03412; EC 3.1.1.61, 3.5.1.44]
* cheV (UPTC4110_1343): chemotaxis signal transduction protein CheV [K03415]
* cheR (UPTC4110_0699): MCP protein methyltransferase [K00575; EC 2.1.1.80]
* fliG (UPTC4110_1330): flagellar motor switch protein [K02410]
* fliM (UPTC4110_0237): flagellar motor switch protein [K02416]
* fliN (UPTC4110_0172): flagellar motor switch protein [K02417]
* fliY (UPTC4110_0238): flagellar motor switch protein [K02417]
* motA (UPTC4110_1316): flagellar motor protein [K02556]
* motB (UPTC4110_1315): flagellar motor protein [K02557]
